A KEGG organism pathway
Organism: Nostoc sp. UHCC 0926 (Prokaryotes > Bacteria > Cyanobacteriota > Nostoc)
Genes are placed on KEGG's reference pathway by orthology. The organism may not use every step.
Only part of this genome's gene assignments is listed here.

[Reactions]
- Phosphoenolpyruvate <=> 3-Phosphonopyruvate (R00661, EC 5.4.2.9). Catalysed by phosphoenolpyruvate phosphomutase: aepX (PQG02_25440).
- 3-Phosphonopyruvate => Phosphonoacetaldehyde. 3-Phosphonopyruvate <=> Phosphonoacetaldehyde + CO2 (R04053, EC 4.1.1.82). Catalysed by phosphonopyruvate decarboxylase: aepY (PQG02_25445).

The pathway described above: Phosphonate and phosphinate metabolism - Nostoc sp. UHCC 0926
KEGG pathway nosq00440
Class: Metabolism > Metabolism of other amino acids
